Escherichia_41 (cgj-tang/MAMBO_MCMC_run): Alanine, aspartate and glutamate metabolism
Organism: an organism or community that the file does not name
17 reactions and 31 genes.
The model file names no subsystems; reactions are grouped by the subsystem or pathway that their identifiers have in BiGG, VMH, KEGG or MetaCyc, so a group may be only a fragment of its pathway.

reaction | equation | compartment | EC | gene rule | PMID
L-1-Pyrroline-5-carboxylate:NAD+ oxidoreductase | 2 H2O + NAD + 1-Pyrroline-5-carboxylate ⇌ NADH + L-Glutamate + H+ | cytosol_0 | 1.5.1.12 | kb|g.2945.peg.3788 | -
L-Glutamate:ammonia ligase (ADP-forming) | ATP + NH3 + L-Glutamate → ADP + Phosphate + L-Glutamine + H+ | cytosol_0 | 6.3.1.2 | kb|g.2945.peg.3855 | -
L-Glutamate:NADP+ oxidoreductase (transaminating) | NADP + 2 L-Glutamate ⇌ NADPH + 2-Oxoglutarate + L-Glutamine + H+ | cytosol_0 | 1.4.1.13 | ((kb|g.2945.peg.1486) or (kb|g.2945.peg.4231) or (kb|g.2945.peg.1576)) and (kb|g.2945.peg.1503) | -
L-Aspartate:2-oxoglutarate aminotransferase | 2-Oxoglutarate + L-Aspartate ⇌ L-Glutamate + Oxaloacetate | cytosol_0 | 2.6.1.1 | (kb|g.2945.peg.881) or (kb|g.2945.peg.3660) or (kb|g.2945.peg.2901) | -
L-Glutamate 1-carboxy-lyase | L-Glutamate + H+ → CO2 + GABA | cytosol_0 | 4.1.1.15 | (kb|g.2945.peg.2783) or (kb|g.2945.peg.2806) or (kb|g.2945.peg.4544) | -
4-Aminobutanoate:2-oxoglutarate aminotransferase | 2-Oxoglutarate + GABA ⇌ L-Glutamate + 4-Oxobutanoate | cytosol_0 | 2.6.1.19 | (kb|g.2945.peg.4565) or (kb|g.2945.peg.3140) | -
L-Glutamate:NADP+ oxidoreductase (deaminating) | H2O + NADP + L-Glutamate ⇌ NADPH + NH3 + 2-Oxoglutarate + H+ | cytosol_0 | 1.4.1.3, 1.4.1.4 | kb|g.2945.peg.2702 | -
Succinate-semialdehyde:NADP+ oxidoreductase | H2O + NADP + 4-Oxobutanoate → NADPH + Succinate + 2 H+ | cytosol_0 | 1.2.1.16, 1.2.1.79 | (kb|g.2945.peg.4346) or (kb|g.2945.peg.3255) | -
Succinate-semialdehyde:NAD+ oxidoreductase | H2O + NAD + 4-Oxobutanoate → NADH + Succinate + 2 H+ | cytosol_0 | 1.2.1.16, 1.2.1.24 | kb|g.2945.peg.3255 | -
L-Glutamine amidohydrolase | H2O + L-Glutamine → NH3 + L-Glutamate | cytosol_0 | 3.5.1.2, 3.5.1.38, 6.3.5.4 | (kb|g.2945.peg.3093) or (kb|g.2945.peg.331) | -
L-aspartate:L-glutamine amido-ligase (AMP-forming) | H2O + ATP + L-Aspartate + L-Glutamine → PPi + AMP + L-Glutamate + L-Asparagine | cytosol_0 | 6.3.5.4 | kb|g.2945.peg.1405 | -
L-Asparagine amidohydrolase | H2O + L-Asparagine → NH3 + L-Aspartate | cytosol_0 | 3.5.1.1, 3.5.1.38 | (kb|g.2945.peg.2699) or (kb|g.2945.peg.4606) or (kb|g.2945.peg.3339) | -
L-Aspartic acid:oxygen oxidoreductase (deaminating) | H2O + O2 + L-Aspartate → NH3 + H2O2 + Oxaloacetate | cytosol_0 | 1.4.3.16, 1.4.3.2 | kb|g.2945.peg.1916 | -
L-Citrulline:L-aspartate ligase (AMP-forming) | ATP + L-Aspartate + Citrulline ⇌ PPi + AMP + L-Argininosuccinate | cytosol_0 | 6.3.4.5 | kb|g.2945.peg.1067 | -
N-(L-Argininosuccinate) arginie-lyase | L-Argininosuccinate ⇌ L-Arginine + Fumarate | cytosol_0 | 4.3.2.1 | kb|g.2945.peg.3307 | -
L-Aspartate ammonia-lyase | L-Aspartate ⇌ NH3 + Fumarate | cytosol_0 | 3.5.1.38, 4.3.1.1 | (kb|g.2945.peg.3492) or (kb|g.2945.peg.4376) or (kb|g.2945.peg.3018) or (kb|g.2945.peg.209) | -
L-Aspartate:ammonia ligase (AMP-forming) | ATP + NH3 + L-Aspartate → PPi + AMP + L-Asparagine | cytosol_0 | 6.3.1.1, 6.3.5.4 | kb|g.2945.peg.79 | -